AGORA2 Enterococcus mundtii ATCC 882: Tyrosine metabolism
Organism: Enterococcus mundtii ATCC 882
3 reactions and 3 genes.

- NAD+ + Prephenate → 3-(4-hydroxyphenyl)pyruvate + CO2 + NADH in the cytosol. prephenate dehydrogenase (EC 1.3.1.12), encoded by UAC_RS12325.
- 2-Oxoglutarate + L-tyrosine ⇌ 3-(4-hydroxyphenyl)pyruvate + L-glutamate in the cytosol. Tyrosine Transaminase (EC 2.6.1.1, 2.6.1.5, 2.6.1.57, 2.6.1.9), encoded by UAC_RS05845 or UAC_RS05030.
- NADP+ + Prephenate → 3-(4-hydroxyphenyl)pyruvate + CO2 + NADPH in the cytosol. PrephenateNADP+ oxidoreductase(decarboxylating) (EC 1.3.1.13), encoded by UAC_RS12325.